pyruvate fermentation to butanol I in an organism or community that the file does not name
Subsystem of HS (PaulineGHG/aucomana), a genome-scale metabolic model of an organism or community that the file does not name. It holds 4 reactions and 10 genes.

1. pyruvate oxidoreductase (PYRUFLAVREDUCT-RXN)
   2 an oxidized ferredoxin [iron-sulfur] cluster + pyruvate + CoA <-> acetyl-CoA + CO2 + 2 a reduced ferredoxin [iron-sulfur] cluster + H+  (cytosol)
   Genes: CP000802_1_1097

2. acetyl-CoA C-acyltransferase FadI (ACETYL-COA-ACETYLTRANSFER-RXN)
   2 acetyl-CoA <-> CoA + acetoacetyl-CoA  (cytosol)
   Genes: (CP000802_1_2355) or (CP000802_1_4068) or (CP000802_1_2482) or (CP000802_1_2986) or (CP000802_1_1479)

3. fatty oxidation complex, alpha subunit FadJ (RXN-11662)
   (S)-3-hydroxybutanoyl-CoA + NAD+ <-> acetoacetyl-CoA + NADH + H+  (cytosol)
   Genes: (CP000802_1_2481) or (CP000802_1_4069) or (CP000802_1_1477)

4. (S)-3-hydroxybutanoyl-CoA dehydrogenase (RXN-11667)
   (S)-3-hydroxybutanoyl-CoA <-> H2O + crotonyl-CoA  (cytosol)
   Genes: (CP000802_1_4451) or (CP000802_1_2481)

Genes: CP000802_1_2355, CP000802_1_4068, CP000802_1_2482, CP000802_1_2986, CP000802_1_1479, CP000802_1_1097, CP000802_1_2481, CP000802_1_4069, CP000802_1_1477, CP000802_1_4451